Path2Models BMID000000141867: Amino sugar and nucleotide sugar metabolism
Organism: Bacillus amyloliquefaciens (strain ATCC 23350 / DSM 7 / BCRC 11601 / NBRC 15535 / NRRL B-14393)
37 reactions and 39 genes.
The model assigns no subsystems; reactions are grouped by the KEGG pathway of their KEGG reaction, so a group may be only a fragment of its pathway. Arrows are two-way because the pipeline did not curate directions.

1. UTP:alpha-D-glucose-1-phosphate uridylyltransferase, EC 2.7.7.9
   H(+) + diphosphate(3-) + UDP-D-glucose(2-) <=> H(+) + UTP (3-) + alpha-D-glucose 1-phosphate(2-)  (intracellular)
   Genes: BAMF_1926 or BAMF_3408

2. alpha-D-Glucose 1-phosphate 1,6-phosphomutase, EC 5.4.2.10, 5.4.2.2, 5.4.2.5, 5.4.2.6, 5.4.2.8
   alpha-D-glucose 6-phosphate(2-) <=> alpha-D-glucose 1-phosphate(2-)  (intracellular)
   Genes: BAMF_1027

3. UDP-glucose:alpha-D-galactose-1-phosphate uridylyltransferase, EC 2.7.7.12
   alpha-D-galactose 1-phosphate(2-) + UDP-D-glucose(2-) <=> alpha-D-glucose 1-phosphate(2-) + UDP-alpha-D-galactose  (intracellular)
   Genes: BAMF_3655

4. CTP:alpha-D-glucose-1-phosphate cytidylyltransferase, EC 2.7.7.33
   H(+) + diphosphate(3-) + CDP-D-glucose(2-) <=> H(+) + CTP(3-) + alpha-D-glucose 1-phosphate(2-)  (intracellular)
   Genes: BAMF_0697

5. UDP-glucose 4-epimerase, EC 5.1.3.2
   UDP-D-glucose(2-) <=> UDP-alpha-D-galactose  (intracellular)
   Genes: BAMF_3248 or BAMF_3720

6. UTP:alpha-D-galactose-1-phosphate uridylyltransferase, EC 2.7.7.10
   H(+) + diphosphate(3-) + UDP-alpha-D-galactose <=> H(+) + UTP (3-) + alpha-D-galactose 1-phosphate(2-)  (intracellular)
   Genes: BAMF_3655

7. ATP:D-galactose 1-phosphotransferase, EC 2.7.1.6
   H(+) + alpha-D-galactose 1-phosphate(2-) + ADP <=> ATP + D-galactopyranose  (intracellular)
   Genes: BAMF_3656

8. UTP:N-acetyl-alpha-D-glucosamine-1-phosphate uridylyltransferase, EC 2.7.7.23
   H(+) + diphosphate(3-) + UDP-N-acetyl-alpha-D-glucosamine(2-) <=> H(+) + UTP (3-) + N-acetyl-alpha-D-glucosamine 1-phosphate(2-)  (intracellular)
   Genes: BAMF_0050

9. Acetyl-CoA:D-glucosamine-1-phosphate N-acetyltransferase, EC 2.3.1.157
   H(+) + CoA + N-acetyl-alpha-D-glucosamine 1-phosphate(2-) <=> acetyl-CoA(4-) + alpha-D-glucosamine 1-phosphate(1-)  (intracellular)
   Genes: BAMF_0050

10. acetyl-CoA:D-glucosamine-6-phosphate N-acetyltransferase, EC 2.3.1.4
   H(+) + CoA + N-acetyl-D-glucosamine 6-phosphate <=> acetyl-CoA(4-) + 2-ammonio-2-deoxy-D-glucopyranose 6-phosphate(1-)  (intracellular)
   Genes: BAMF_3345

11. L-glutamine:D-fructose-6-phosphate isomerase (deaminating), EC 2.6.1.16
   L-glutamine zwitterion + beta-D-fructofuranose 6-phosphate(2-) <=> 2-ammonio-2-deoxy-D-glucopyranose 6-phosphate(1-) + L-glutamate  (intracellular)
   Genes: BAMF_0181 or BAMF_1058 or BAMF_3346

12. D-glucosamine-6-phosphate aminohydrolase (ketol isomerizing), EC 3.5.99.6
   H2O + 2-ammonio-2-deoxy-D-glucopyranose 6-phosphate(1-) <=> NH4(+) + beta-D-fructofuranose 6-phosphate(2-)  (intracellular)
   Genes: BAMF_3346 or BAMF_1058 or BAMF_0181

13. alpha-D-Glucose 6-phosphate ketol-isomerase, EC 5.3.1.9
   beta-D-fructofuranose 6-phosphate(2-) <=> alpha-D-glucose 6-phosphate(2-)  (intracellular)
   Genes: BAMF_2935

14. Protein-N(pai)-phosphohistidine:sugar N(pai)-phosphotransferase, EC 2.7.1.69
   2 H(+) + alpha-D-glucose 6-phosphate(2-) + Protein histidine <=> D-glucopyranose + Protein N(pi)-phospho-L-histidine  (intracellular)
   Genes: BAMF_2123

15. Protein-N(pai)-phosphohistidine:sugar N(pai)-phosphotransferase, EC 2.7.1.69
   2 H(+) + N-acetyl-beta-muramate 6-phosphate + Protein histidine <=> N-acetylmuramate + Protein N(pi)-phospho-L-histidine  (intracellular)
   Genes: BAMF_2123

16. Protein-N(pai)-phosphohistidine:sugar N(pai)-phosphotransferase, EC 2.7.1.69
   2 H(+) + 2-ammonio-2-deoxy-D-glucopyranose 6-phosphate(1-) + Protein histidine <=> 2-ammonio-2-deoxy-D-glucopyranose + Protein N(pi)-phospho-L-histidine  (intracellular)
   Genes: BAMF_1466

17. Protein-N(pai)-phosphohistidine:sugar N(pai)-phosphotransferase, EC 2.7.1.69
   2 H(+) + N-acetyl-D-glucosamine 6-phosphate + Protein histidine <=> N-acetyl-D-glucosamine + Protein N(pi)-phospho-L-histidine  (intracellular)
   Genes: BAMF_0738

18. chitobiose N-acetylglucosaminohydrolase, EC 3.2.1.52
   N,N'-diacetylchitobiose + H2O <=> 2 N-acetyl-D-glucosamine  (intracellular)
   Genes: BAMF_0170

19. ATP:alpha-D-glucose 6-phosphotransferase, EC 2.7.1.1, 2.7.1.2
   H(+) + alpha-D-glucose 6-phosphate(2-) + ADP <=> ATP + alpha-D-glucose  (intracellular)
   Genes: BAMF_2386

20. Polyphosphate:D-glucose 6-phosphotransferase, EC 2.7.1.63
   an oligophosphate + alpha-D-glucose <=> an oligophosphate + alpha-D-glucose 6-phosphate(2-)  (intracellular)
   Genes: BAMF_2386

21. ATP:D-fructose 6-phosphotransferase, EC 2.7.1.1, 2.7.1.4
   H(+) + ADP + beta-D-fructofuranose 6-phosphate(2-) <=> beta-D-fructofuranose + ATP  (intracellular)
   Genes: BAMF_0608 or BAMF_3703

22. D-mannose-6-phosphate aldose-ketose-isomerase, EC 5.3.1.8
   beta-D-fructofuranose 6-phosphate(2-) <=> D-mannopyranose 6-phosphate(2-)  (intracellular)
   Genes: BAMF_2515 or BAMF_3417 or BAMF_3704

23. N-Acetyl-D-glucosamine-6-phosphate amidohydrolase, EC 3.5.1.25
   H2O + N-acetyl-D-glucosamine 6-phosphate <=> acetate + 2-ammonio-2-deoxy-D-glucopyranose 6-phosphate(1-)  (intracellular)
   Genes: BAMF_3345

24. D-Glucosamine 1-phosphate 1,6-phosphomutase, EC 5.4.2.10, 5.4.2.2
   alpha-D-glucosamine 1-phosphate(1-) <=> 2-ammonio-2-deoxy-D-glucopyranose 6-phosphate(1-)  (intracellular)
   Genes: BAMF_0180

25. UDP-N-acetyl-D-glucosamine 2-epimerase, EC 3.2.1.-, 3.2.1.183, 5.1.3.14
   H2O + UDP-N-acetyl-alpha-D-glucosamine(2-) <=> H(+) + UDP + N-acetyl-alpha-D-mannosamine  (intracellular)
   Genes: BAMF_3407

26. phosphoenolpyruvate:N-acetyl-D-mannosamine C-(1-carboxyvinyl)transferase (phosphate-hydrolysing, 2-carboxy-2-oxoethyl-forming), EC 2.5.1.56, 4.1.3.19
   H2O + N-acetyl-alpha-D-mannosamine + phosphoenolpyruvate <=> N-acetylneuraminate + phosphate  (intracellular)
   Genes: BAMF_3622

27. UDP-N-acetyl-D-glucosamine 2-epimerase, EC 5.1.3.14
   UDP-N-acetyl-alpha-D-glucosamine(2-) <=> UDP-N-acetyl-alpha-D-mannosamine  (intracellular)
   Genes: BAMF_3407

28. Phosphoenolpyruvate:UDP-N-acetyl-D-glucosamine 1-carboxyvinyl-transferase, EC 2.5.1.7
   UDP-N-acetyl-alpha-D-glucosamine(2-) + phosphoenolpyruvate <=> UDP-N-acetyl-3-O-(1-carboxylatovinyl)-alpha-D-glucosamine + phosphate  (intracellular)
   Genes: BAMF_3513 or BAMF_3547

29. UDP-N-acetylmuramate:NADP+ oxidoreductase, EC 1.1.1.158
   H(+) + NADH(2-) + UDP-N-acetyl-3-O-(1-carboxylatovinyl)-alpha-D-glucosamine <=> UDP-N-acetyl-alpha-D-muramate + NAD(+)  (intracellular)
   Genes: BAMF_1597

30. UDP-glucose:NAD+ 6-oxidoreductase, EC 1.1.1.22
   H2O + UDP-D-glucose(2-) + 2 NAD(+) <=> 3 H(+) + 2 NADH(2-) + UDP-alpha-D-glucuronate(3-)  (intracellular)
   Genes: BAMF_3399 or BAMF_3467

31. UDP-N-acetyl-D-glucosamine:NAD+ 6-oxidoreductase, EC 1.1.1.136
   H2O + UDP-N-acetyl-alpha-D-glucosamine(2-) + 2 NAD(+) <=> 3 H(+) + 2 NADH(2-) + UDP-N-2-acetamido-2-deoxy-alpha-D-glucuronate  (intracellular)
   Genes: BAMF_3250

32. UDP-N-acetylmuramate:NADP+ oxidoreductase, EC 1.1.1.158
   H(+) + UDP-N-acetyl-3-O-(1-carboxylatovinyl)-alpha-D-glucosamine + NADPH <=> NADP(+) + UDP-N-acetyl-alpha-D-muramate  (intracellular)
   Genes: BAMF_1597

33. N-acetylmuramate 6-phosphate hydro-lyase (N-acetyl-D-glucosamine 6-phosphate forming), EC 4.2.1.126
   (R)-lactate + N-acetyl-D-glucosamine 6-phosphate <=> N-acetyl-beta-muramate 6-phosphate + H2O  (intracellular)
   Genes: BAMF_0173

34. CDPglucose 4,6-hydro-lyase, EC 4.2.1.45
   CDP-4-dehydro-6-deoxy-D-glucose(2-) + H2O <=> CDP-D-glucose(2-)  (intracellular)
   Genes: BAMF_0698

35. phosphoenolpyruvate:N-acetyl-D-mannosamine-6-phosphate C-(1-carboxyvinyl)transferase (phosphate-hydrolysing, 2-carboxy-2-oxoethyl-forming), EC 2.5.1.56, 2.5.1.57
   N-acetyl-D-mannosamine-6-phosphate + H2O + phosphoenolpyruvate <=> N-acetylneuraminate-9-phosphate + phosphate  (intracellular)
   Genes: BAMF_3622

36. Chitosan N-acetylglucosaminohydrolase, EC 3.2.1.132
   H2O + chitosan <=> D-glucosaminide + chitosan  (intracellular)
   Genes: BAMF_3066

37. alpha-L-arabinan arabinofuranohydrolase, EC 3.2.1.55
   H2O + Arabinan <=> L-arabinopyranose + Arabinan  (intracellular)
   Genes: BAMF_1910 or BAMF_2656 or BAMF_2677